Squalene and cholesterol synthesis in Mus musculus
Subsystem of Mus musculus (BaloniLab/iMiceBrain), a genome-scale metabolic model of Mus musculus. It holds 5 reactions and 6 genes.

1. Desmosterol Reductase (DSREDUCr)
   Proton + Nicotinamide Adenine Dinucleotide Phosphate - Reduced + Desmosterol -> Nicotinamide Adenine Dinucleotide Phosphate + Cholesterol  (endoplasmic_reticulum)
   Genes: Dhcr24

2. Mevalonate kinase  atp (MEVK1), EC 2.7.1.36
   Adenosine Triphosphate + (R)-Mevalonate -> Adenosine Diphosphate + Proton + (R)-5-Phosphonatomevalonate  (cytoplasm)
   Genes: Mvk

3. Phosphomevalonate kinase (PMEVK), EC 2.7.4.2
   Adenosine Triphosphate + (R)-5-Phosphonatomevalonate -> Adenosine Diphosphate + (R)-5-Diphosphomevalonate  (cytoplasm)
   Genes: Pmvk

4. Diphosphomevalonate decarboxylase (DPMVD), EC 4.1.1.33
   Adenosine Triphosphate + (R)-5-Diphosphomevalonate -> Adenosine Diphosphate + Orthophosphate + Carbon Dioxide + Isopentenyl Diphosphate  (cytoplasm)
   Genes: Mvd

5. Isopentenyl-diphosphate D-isomerase (IPDDI), EC 5.3.3.2
   Isopentenyl Diphosphate <-> Dimethylallyl Diphosphate  (cytoplasm)
   Genes: Idi1 or Idi2